# Ubiquinone and other terpenoid-quinone biosynthesis - Porphyromonas gingivalis ATCC 33277
KEGG pathway pgn00130
Organism: Porphyromonas gingivalis ATCC 33277 (Prokaryotes > Bacteria > Bacteroidota > Porphyromonas)
The steps and any description are KEGG's general ones. This genome's genes are matched to them by orthology.
Class: Metabolism > Metabolism of cofactors and vitamins

Reactions
  2-Methoxy-6-all-trans-polyprenyl-1,4-benzoquinol => 5-Methoxy-2-methyl-3-(all-trans-polyprenyl)benzene-1,4-diol. S-Adenosyl-L-methionine + 2-Methoxy-6-all-trans-polyprenyl-1,4-benzoquinol <=> S-Adenosyl-L-homocysteine + 5-Methoxy-2-methyl-3-(all-trans-polyprenyl)benzene-1,4-diol (R09737, EC 2.1.1.201). Catalysed by demethylmenaquinone methyltransferase / 2-methoxy-6-polyprenyl-1,4-benzoquinol methylase: PGN_0975.
  1,4-Dihydroxy-2-naphthoate + all-trans-Polyprenyl diphosphate => Demethylmenaquinol. all-trans-Polyprenyl diphosphate + 1,4-Dihydroxy-2-naphthoate <=> Demethylmenaquinol + Diphosphate + CO2 (R10757, EC 2.5.1.74). Catalysed by 1,4-dihydroxy-2-naphthoate polyprenyltransferase: PGN_0101, PGN_1273.
  Demethylmenaquinol => Menaquinol. Demethylmenaquinol + S-Adenosyl-L-methionine <=> Menaquinol + S-Adenosyl-L-homocysteine (R09736, EC 2.1.1.163). Catalysed by demethylmenaquinone methyltransferase / 2-methoxy-6-polyprenyl-1,4-benzoquinol methylase: PGN_0975.
  2-Polyprenyl-6-methoxy-1,4-benzoquinone + S-Adenosyl-L-methionine <=> 2-Polyprenyl-3-methyl-6-methoxy-1,4-benzoquinone + S-Adenosyl-L-homocysteine (R08774). Catalysed by demethylmenaquinone methyltransferase / 2-methoxy-6-polyprenyl-1,4-benzoquinol methylase: PGN_0975.
